De Novo Triacylglycerol Biosynthesis TG(i-22:0/12:0/a-17:0) (SMP0107789, PW108830)

Organism: Rattus norvegicus
Category: Metabolic

Steps:
1. NADH + Dihydroxyacetone phosphate + Hydrogen Ion => NAD + Glycerol 3-phosphate; enzyme: Glycerol-3-phosphate dehydrogenase [NAD(+)], cytoplasmic (Gpd1l)
2. Isodocosanoyl-CoA + Glycerol 3-phosphate => Coenzyme A + LPA(i-22:0/0:0); enzyme: Glycerol-3-phosphate acyltransferase 2, mitochondrial (Gpat2)
3. Transport: LPA(i-22:0/0:0) [Mitochondrial Outer Membrane] => LPA(i-22:0/0:0) [Endoplasmic Reticulum Membrane]
4. LPA(i-22:0/0:0) + Lauroyl-CoA => Coenzyme A + PA(i-22:0/12:0); enzyme: 1-acylglycerol-3-phosphate O-acyltransferase 1
5. Water + PA(i-22:0/12:0) => DG(i-22:0/12:0/0:0) + Phosphate; enzyme: Lipin 2
6. Anteisoheptadecanoyl-CoA + DG(i-22:0/12:0/0:0) => Coenzyme A + TG(i-22:0/12:0/a-17:0); enzyme: Diacylglycerol O-acyltransferase (Dgat1)

Linked pathways:
Glycolysis via Dihydroxyacetone phosphate

Proteins:
Glycerol-3-phosphate dehydrogenase [NAD(+)] (Gpd1l, D3ZAP9); Glycerol-3-phosphate acyltransferase 2, mitochondrial (Gpat2, D3ZI76); 1-acylglycerol-3-phosphate O-acyltransferase 1; Lipin 2; Diacylglycerol O-acyltransferase 1 (Dgat1, Q9ERM3)

Metabolites:
Anteisoheptadecanoyl-CoA; Coenzyme A; DG(i-22:0/12:0/0:0); Dihydroxyacetone phosphate; Glycerol 3-phosphate; Hydrogen Ion; Isodocosanoyl-CoA; LPA(i-22:0/0:0); Lauroyl-CoA; NAD; NADH; PA(i-22:0/12:0); Phosphate; TG(i-22:0/12:0/a-17:0); Water

Description:
A triglyceride (TG, triacylglycerol, TAG, or triacylglyceride) is an ester derived from glycerol and three fatty acids. Triglycerides are the main constituents of body fat in humans and other animals, as well as vegetable fat. They are also present in the blood to enable the bidirectional transference of adipose fat and blood glucose from the liver, and are a major component of human skin oils (Wikipedia). De novo biosynthesis of triglycerides is also known as the phosphatidic acid pathway, and it is mainly associated with the liver and adipose tissue. All membrane-localized enzymes are coloured dark green in the image. First, dihydroxyacetone phosphate (or glycerone phosphate) from glycolysis is used by the cytosolic enzyme glycerol-3-phosphate dehydrogenase [NAD(+)] to synthesize sn-glycerol 3-phosphate. Second, the mitochondrial outer membrane enzyme glycerol-3-phosphate acyltransferase esterifies an acyl-group to the sn-1 position of sn-glycerol 3-phosphate to form 1-acyl-sn-glycerol 3-phosphate (lysophosphatidic acid or LPA). The next three steps are localized to the endoplasmic reticulum membrane. The enzyme 1-acyl-sn-glycerol-3-phosphate acyltransferase converts LPA into phosphatidic acid (1,2-diacyl-sn-glycerol 3-phosphate) by esterifying an acyl-group to the sn-2 position of the glycerol backbone. Next, magnesium-dependent phosphatidate phosphatase catalyzes the conversion of phosphatidic acid into diacylglycerol. Last, the enzyme diacylglycerol O-acyltransferase synthesizes triacylglycerol from diacylglycerol and a fatty acyl-CoA.